iSG676_ce (TrinhLab/ctherm-gem): tRNA charging
Organism: an organism or community that the file does not name
20 reactions and 21 genes.
The model file names no subsystems; reactions are grouped by the subsystem or pathway that their identifiers have in BiGG, VMH, KEGG or MetaCyc, so a group may be only a fragment of its pathway.

- ATP + TRNA(Tyr) + L-Tyrosine => AMP + H+ + Diphosphate + L-Tyrosyl-tRNA(Tyr) in the cytosol. Tyrosyl-tRNA synthetase (EC 6.1.1.1), encoded by CLO1313_RS07580.
- L-Alanine + ATP + TRNA(Ala) => L-Alanyl-tRNA(Ala) + AMP + H+ + Diphosphate in the cytosol. Alanyl-tRNA synthetase (EC 6.1.1.7), encoded by CLO1313_RS03875.
- L-Arginine + ATP + TRNA(Arg) => AMP + L-Arginyl-tRNA(Arg) + Diphosphate in the cytosol. Arginyl-tRNA synthetase (EC 6.1.1.19), encoded by CLO1313_RS13235.
- L-Asparagine + ATP + TRNA Asn => AMP + L-Asparaginyl-tRNA(Asn) + Diphosphate in the cytosol. Asparaginyl-tRNA synthetase (EC 6.1.1.22), encoded by CLO1313_RS10955.
- ATP + L-Cysteine + TRNA(Cys) => AMP + L-Cysteinyl-tRNA(Cys) + Diphosphate in the cytosol. Cysteinyl-tRNA synthetase (EC 6.1.1.15, 6.1.1.16), encoded by CLO1313_RS13835.
- ATP + L-Glutamine + TRNA(Gln) => AMP + L-Glutaminyl-tRNA(Gln) + Diphosphate in the cytosol. Glutaminyl-tRNA synthetase (EC 6.1.1.18), encoded by CLO1313_RS06610.
- ATP + Glycine + TRNA(Gly) => AMP + Glycyl-tRNA(Gly) + Diphosphate in the cytosol. Glycyl-tRNA synthetase (EC 6.1.1.14), encoded by CLO1313_RS04830.
- ATP + L-Histidine + TRNA(His) => AMP + L-Histidyl-tRNA(His) + Diphosphate in the cytosol. Histidyl-tRNA synthetase (EC 6.1.1.21), encoded by CLO1313_RS04720.
- ATP + L-Isoleucine + TRNA(Ile) => AMP + L-Isoleucyl-tRNA(Ile) + Diphosphate in the cytosol. Isoleucyl-tRNA synthetase (EC 6.1.1.5), encoded by CLO1313_RS07255.
- ATP + L-Leucine + TRNA(Leu) => AMP + L-Leucyl-tRNA(Leu) + Diphosphate in the cytosol. Leucyl-tRNA synthetase (EC 6.1.1.4), encoded by CLO1313_RS05200.
- ATP + L-Lysine + TRNA(Lys) => AMP + L-Lysine-tRNA (Lys) + Diphosphate in the cytosol. Lysyl-tRNA synthetase (EC 6.1.1.6), encoded by CLO1313_RS02040.
- ATP + L-Methionine + TRNA(Met) => AMP + L-Methionyl-tRNA (Met) + Diphosphate in the cytosol. Methionyl-tRNA synthetase (EC 6.1.1.10), encoded by CLO1313_RS13995.
- ATP + L-Phenylalanine + TRNA(Phe) => AMP + L-Phenylalanyl-tRNA(Phe) + Diphosphate in the cytosol. Phenylalanyl-tRNA synthetase (EC 6.1.1.20), encoded by CLO1313_RS10215 or CLO1313_RS10210.
- ATP + L-Proline + TRNA(Pro) => AMP + Diphosphate + L-Prolyl-tRNA(Pro) in the cytosol. Prolyl-tRNA synthetase (EC 6.1.1.15), encoded by CLO1313_RS02525.
- ATP + L-Serine + TRNA(Ser) => AMP + Diphosphate + L-Seryl-tRNA(Ser) in the cytosol. Seryl-tRNA synthetase (EC 6.1.1.11), encoded by CLO1313_RS00060.
- ATP + L-Threonine + TRNA(Thr) => AMP + Diphosphate + L-Threonyl-tRNA(Thr) in the cytosol. Threonyl-tRNA synthetase (EC 6.1.1.3), encoded by CLO1313_RS05240.
- ATP + TRNA(Trp) + L-Tryptophan => AMP + Diphosphate + L-Tryptophanyl-tRNA(Trp) in the cytosol. Tryptophanyl-tRNA synthetase (EC 6.1.1.2), encoded by trpS [CLO1313_RS07755].
- ATP + TRNA(Val) + L-Valine => AMP + Diphosphate + L-Valyl-tRNA(Val) in the cytosol. Valyl-tRNA synthetase (EC 6.1.1.9), encoded by CLO1313_RS09625.
- L-Aspartate + ATP + TRNA(Asp) => AMP + L-Aspartyl-tRNA(Asp) + Diphosphate in the cytosol. Aspartyl-tRNA synthetase (EC 6.1.1.12, 6.1.1.23), encoded by CLO1313_RS04725 or CLO1313_RS11720.
- ATP + L-Serine + tRNA(Sec) => AMP + Diphosphate + L-Seryl-tRNA(Sec) in the cytosol. Seryl-tRNA synthetase (EC 6.1.1.11), encoded by CLO1313_RS00060.

Genes: CLO1313_RS07580, CLO1313_RS03875, CLO1313_RS13235, CLO1313_RS10955, CLO1313_RS13835, CLO1313_RS06610, CLO1313_RS04830, CLO1313_RS04720, CLO1313_RS07255, CLO1313_RS05200, CLO1313_RS02040, CLO1313_RS13995, CLO1313_RS10215, CLO1313_RS10210, CLO1313_RS02525, CLO1313_RS00060, CLO1313_RS05240, trpS, CLO1313_RS09625, CLO1313_RS04725, CLO1313_RS11720